2047.689 (emmamglass/Bacterial_Pathogens_GENRE_Database): Exchange and demand reactions
Organism: Rothia dentocariosa
43 reactions.

Boundary reactions, extracellular, both ways: Mg; TPP; K+; Na+; L-Histidine; hexacosanoate; Co3+; gly-L-asn; Dethiobiotin; Episterol; Mn2+; Cl-; Ca2+; Sulfite; H+; mql7; H2O; Phosphate; L-Alanine; L-Arginine; L-Asparagine; L-Aspartate; L-Cysteine; L-Glutamine; L-Glutamate; Glycine; L-Isoleucine; L-Leucine; L-Lysine; L-Methionine; L-Phenylalanine; L-Proline; L-Serine; L-Threonine; L-Tryptophan; L-Tyrosine; L-Valine; D-Glucose; Co2+; Fe2+; Histidine; N2.
Boundary reactions, cytosol, leaves the system: Biomass.